Pathway: Carbon fixation pathways in prokaryotes - Edwardsiella sp. EA181011
KEGG pathway edw00720
Organism: Edwardsiella sp. EA181011 (Prokaryotes > Bacteria > Enterobacteria > Edwardsiella)
Genes are placed on KEGG's reference pathway by orthology. The organism may not use every step.
Only part of this genome's gene assignments is listed here.
Class: Metabolism > Energy metabolism

Carbon fixation is an important pathway for autotrophs living in various environments. Plants and cyanobacteria fix CO2 as organic compounds using solar energy mainly by the reductive pentose phosphate cycle (also called Calvin cycle, Calvin-Benson cycle, or Calvin-Benson-Bassham cycle). There are, at least, five additional carbon fixation pathways known to exist in autotrophic bacteria and archaea, which differ in reducing compounds, energy source, and oxygen sensitivity of enzymes. (i) The reductive citric acid cycle (Arnon-Buchanan cycle) is found in microaerophiles and anaerobes, such as green sulfur bacteria. In one complete turn of this cycle, four molecules of CO2 are fixed by the enzymes that are sensitive to oxygen, resulting in the production of one molecule of oxaloacetate, which is itself an intermediate of the cycle. (ii) The reductive acetyl-CoA pathway (Wood-Ljungdahl pathway) is found in strictly anaerobic bacteria and archaea (Proteobacteria, Planctomycetes, Spirochaetes, and Euryarchaeota), some of which are methane-forming. A bifunctional enzyme, carbon monoxide dehydrogenase/acetyl-CoA synthase, catalyzes the reactions from CO2 to CO and from CO2 to a methyl group, and then to generate acetyl-CoA. (iii) The 3-hydroxypropionate bicycle is found in some green non-sulphur bacteria of the family Chloroflexaceae. In one complete turn of this bicycle, three molecules of bicarbonate are converted into one molecule of pyruvate. In addition, this bicycle provides the secondary benefit of useful intermediates for biosynthesis: acetyl-CoA, glyoxylate, and succinyl-CoA. (iv) The hydroxypropionate-hydroxybutyrate cycle is found in aerobic Crenarchaeota, Acidianus, Metallosphaera, and Sulfolobales. Some of the intermediates and the carboxylation reactions are the same as in the 3-hydroxypropionate bicycle. One complete turn of this cycle generates two molecules of acetyl-CoA, one of which is reutilized in the the cycle and the other is removed for cell material biosynthesis. (v) The dicarboxylate-hydroxybutyrate cycle was named after its intermediates: succinate (a kind of dicarboxylate) and hydroxybutyrate. This cycle has been found only in Ignicoccus hospitals, a strictly anaerobic hyperthermophilic archaea. Recent genome study suggests that this cycle may exist in Desulfurococcales (to which Ignicoccus belongs) and Thermoproteales (a taxon close to the origin of archaea). The first half of the cycle, from acetyl-CoA to succinate-CoA, corresponds to the reductive citric acid cycle and the latter half of the cycle, from succinate-CoA to two molecules of acetyl-CoA, corresponds to the hydroxypropionate-hydroxybutyrate cycle.

## Phosphate acetyltransferase-acetate kinase pathway, acetyl-CoA => acetate (module M00579, complete in this genome)
1. Acetyl-CoA <=> Acetyl phosphate. Acetyl-CoA + Orthophosphate <=> CoA + Acetyl phosphate (R00230, EC 2.3.1.8). Catalysed by phosphate acetyltransferase: QY76_08360.
2. Acetyl phosphate <=> Acetate. ATP + Acetate <=> ADP + Acetyl phosphate (R00315, EC 2.7.2.1). Catalysed by acetate kinase: QY76_08365.

## Reductive citrate cycle (Arnon-Buchanan cycle) (module M00173, partly present)
1. Acetyl-CoA => Pyruvate. Reaction R01196 or R10866.
2. Pyruvate => Phosphoenolpyruvate. ATP + Pyruvate + H2O <=> AMP + Phosphoenolpyruvate + Orthophosphate (R00199, EC 2.7.9.2). Catalysed by pyruvate, water dikinase: QY76_11250.
3. Phosphoenolpyruvate => Oxaloacetate. Orthophosphate + Oxaloacetate <=> H2O + Phosphoenolpyruvate + CO2 (R00345, EC 4.1.1.31). Catalysed by phosphoenolpyruvate carboxylase: QY76_03130.
4. Oxaloacetate => (S)-Malate. (S)-Malate + NAD+ <=> Oxaloacetate + NADH + H+ (R00342, EC 1.1.1.37). Catalysed by malate dehydrogenase: QY76_00970.
5. (S)-Malate <=> Fumarate. (S)-Malate <=> Fumarate + H2O (R01082, EC 4.2.1.2). Catalysed by fumarate hydratase, class I: QY76_09670.
6. Fumarate <=> Succinate. Quinone + Succinate <=> Hydroquinone + Fumarate (R02164, EC 1.3.5.1). Catalysed by succinate dehydrogenase flavoprotein subunit: sdhA (QY76_07590); succinate dehydrogenase iron-sulfur subunit: sdhB (QY76_07595); succinate dehydrogenase membrane anchor subunit: sdhD (QY76_07585); succinate dehydrogenase flavoprotein subunit: QY76_01220; succinate dehydrogenase iron-sulfur subunit: QY76_01225; succinate dehydrogenase subunit C: QY76_01230.
7. Succinate => Succinyl-CoA. ATP + Succinate + CoA <=> ADP + Orthophosphate + Succinyl-CoA (R00405, EC 6.2.1.5). Catalysed by succinyl-CoA synthetase alpha subunit: QY76_07615.
8. Succinyl-CoA => 2-Oxoglutarate. Reaction R01197.
9. 2-Oxoglutarate => Isocitrate. Isocitrate + NADP+ <=> 2-Oxoglutarate + CO2 + NADPH + H+ (R00267, EC 1.1.1.42). Catalysed by isocitrate dehydrogenase: QY76_09975.
10. Isocitrate => cis-Aconitate. Isocitrate <=> cis-Aconitate + H2O (R01900, EC 4.2.1.3). Catalysed by aconitate hydratase 2 / 2-methylisocitrate dehydratase: QY76_16970.
11. cis-Aconitate => Citrate. Citrate <=> cis-Aconitate + H2O (R01325, EC 4.2.1.3). Catalysed by aconitate hydratase 2 / 2-methylisocitrate dehydratase: QY76_16970.
12. Citrate => (3S)-Citryl-CoA. Reaction R01322.
13. (3S)-Citryl-CoA => Oxaloacetate + Acetyl-CoA. Reaction R00354.

## Further reactions
Acetyl-CoA => Malonyl-CoA. ATP + Acetyl-CoA + HCO3- <=> ADP + Orthophosphate + Malonyl-CoA (R00742, EC 6.4.1.2). Catalysed by acetyl-CoA carboxylase, biotin carboxylase subunit: QY76_04895; acetyl-CoA carboxylase carboxyl transferase subunit alpha: QY76_16560; acetyl-CoA carboxylase carboxyl transferase subunit beta: QY76_08295; acetyl-CoA carboxylase biotin carboxyl carrier protein: QY76_04900.
Acetoacetyl-CoA => Acetyl-CoA. 2 Acetyl-CoA <=> CoA + Acetoacetyl-CoA (R00238, EC 2.3.1.9). Catalysed by acetyl-CoA C-acetyltransferase: QY76_10190.
CO2 => Formate. CO2 + Hydrogen <=> Formate (R12754, EC 1.17.98.5). Catalysed by formate dehydrogenase (hydrogenase) / hydrogen-dependent carbon dioxide reductase: QY76_05810, QY76_05815.
Formate + Tetrahydrofolate => 10-Formyltetrahydrofolate. Tetrahydrofolate + Formate + ATP <=> ADP + Orthophosphate + 10-Formyltetrahydrofolate (R00943, EC 6.3.4.3). Catalysed by formate--tetrahydrofolate ligase: QY76_11585.
10-Formyltetrahydrofolate => 5,10-Methenyltetrahydrofolate. 5,10-Methenyltetrahydrofolate + H2O <=> 10-Formyltetrahydrofolate + H+ (R01655, EC 3.5.4.9). Catalysed by methylenetetrahydrofolate dehydrogenase (NADP+) / methenyltetrahydrofolate cyclohydrolase: QY76_07035.
5,10-Methenyltetrahydrofolate => 5,10-Methylenetetrahydrofolate. 5,10-Methylenetetrahydrofolate + NADP+ <=> 5,10-Methenyltetrahydrofolate + NADPH (R01220, EC 1.5.1.5). Catalysed by methylenetetrahydrofolate dehydrogenase (NADP+) / methenyltetrahydrofolate cyclohydrolase: QY76_07035.
5,10-Methylenetetrahydrofolate => 5-Methyltetrahydrofolate. 5-Methyltetrahydrofolate + NAD+ <=> 5,10-Methylenetetrahydrofolate + NADH + H+ (R07168, EC 1.5.1.54). Catalysed by methylenetetrahydrofolate reductase (NADH): metF (QY76_03125).
Acetate => Acetyl-CoA. ATP + Acetate + CoA <=> AMP + Diphosphate + Acetyl-CoA (R00235, EC 6.2.1.1). Catalysed by acetyl-CoA synthetase: QY76_01855.

## Modules complete in this genome
Phosphate acetyltransferase-acetate kinase pathway, acetyl-CoA => acetate (M00579)
